Latilactobacillus_curvatus_ELA204023_testmultiplegenomes (TheMEMOLab/SalmonMicrobialGenomeAtlas_SMGA): NAD metabolism
Organism: Latilactobacillus curvatus
9 reactions and 5 genes.

- ATP + NAD+ => ADP + H+ + NADP+ in the cytosol. NAD Kinase (EC 2.7.1.23), encoded by Latilactobacillus_curvatus_ELA204023__testmultiplegenomes.RAST.CDS.127.
- dTTP + NAD+ => dTDP + H+ + NADP+ in the cytosol. NAD kinase (dTTP) (EC 2.7.1.23), encoded by Latilactobacillus_curvatus_ELA204023__testmultiplegenomes.RAST.CDS.127.
- ATP + H+ + NMN => NAD+ + Diphosphate in the cytosol. nicotinamide-nucleotide adenylyltransferase (EC 2.7.7.1, 2.7.7.18), encoded by Latilactobacillus_curvatus_ELA204023__testmultiplegenomes.RAST.CDS.78.
- H2O + Nicotinamide => Nicotinate + Ammonium in the cytosol. nicotinamidase (EC 3.5.1.19), encoded by Latilactobacillus_curvatus_ELA204023__testmultiplegenomes.RAST.CDS.790.
- ATP + H2O + Nicotinate + 5-Phospho-alpha-D-ribose 1-diphosphate => ADP + Nicotinate D-ribonucleotide + phosphate + Diphosphate in the cytosol. nicotinic acid mononucleotide pyrophosphorylase (EC 6.3.4.21), encoded by Latilactobacillus_curvatus_ELA204023__testmultiplegenomes.RAST.CDS.1277.
- ATP + H+ + Nicotinate D-ribonucleotide => Deamino-NAD+ + Diphosphate in the cytosol. Nicotinate-Nucleotide Adenylyltransferase (EC 2.7.7.1, 2.7.7.18), encoded by Latilactobacillus_curvatus_ELA204023__testmultiplegenomes.RAST.CDS.78.
- ATP + Deamino-NAD+ + Ammonium => AMP + H+ + NAD+ + Diphosphate in the cytosol. NAD synthase (nh3) (EC 6.3.1.5, 6.3.5.1), encoded by Latilactobacillus_curvatus_ELA204023__testmultiplegenomes.RAST.CDS.1276.
- 5,6-Dimethylbenzimidazole + Nicotinate D-ribonucleotide => N1-(5-Phospho-alpha-D-ribosyl)-5,6-dimethylbenzimidazole + H+ + Nicotinate in the cytosol. Nicotinate-nucleotide dimethylbenzimidazole phosphoribosyltransferase (EC 2.4.2.21), no gene assigned.
- H+ + Nicotinate + 5-Phospho-alpha-D-ribose 1-diphosphate => Nicotinate D-ribonucleotide + Diphosphate in the cytosol. NAPRTase (EC 2.4.2.11), encoded by Latilactobacillus_curvatus_ELA204023__testmultiplegenomes.RAST.CDS.1277.